Pathway: Metabolic pathways - Candidatus Haliotispira prima (part 2 of 2)
KEGG pathway hpri01100
Organism: Candidatus Haliotispira prima (Prokaryotes > Bacteria > Spirochaetota > Haliotispira)
The steps and any description are KEGG's general ones. This genome's genes are matched to them by orthology.
Only part of this genome's gene assignments is listed here.

Further reactions:
  (R)-2,3-Dihydroxy-3-methylpentanoate <=> (S)-3-Methyl-2-oxopentanoic acid. (R)-2,3-Dihydroxy-3-methylpentanoate <=> (S)-3-Methyl-2-oxopentanoic acid + H2O (R05070, EC 4.2.1.9). Catalysed by dihydroxy-acid dehydratase: ilvD.
  Glycine <=> L-Serine. 5,10-Methylenetetrahydrofolate + Glycine + H2O <=> Tetrahydrofolate + L-Serine (R00945, EC 2.1.2.1). Catalysed by glycine hydroxymethyltransferase: P0082_01155.
  L-Glutamate <=> L-Glutamyl-tRNA(Glu). tRNA(Glu) + L-Glutamate + ATP <=> L-Glutamyl-tRNA(Glu) + Diphosphate + AMP (R05578, EC 6.1.1.17). Catalysed by glutamyl-tRNA synthetase: gltX (P0082_01525).
  5-Aminolevulinate <=> Porphobilinogen. 2 5-Aminolevulinate <=> Porphobilinogen + 2 H2O (R00036, EC 4.2.1.24). Catalysed by porphobilinogen synthase: hemB (P0082_03435).
  Hydroxymethylbilane <=> Uroporphyrinogen III. Hydroxymethylbilane <=> Uroporphyrinogen III + H2O (R03165, EC 4.2.1.75). Catalysed by uroporphyrinogen III methyltransferase / synthase: cobA.
  Protoporphyrin <=> Heme. Protoporphyrin + Fe2+ <=> Heme + 2 H+ (R00310, EC 4.98.1.1). Catalysed by protoporphyrin/coproporphyrin ferrochelatase: hemH (P0082_04315).
  Glycine <=> Ammonia. Glycine + Tetrahydrofolate + NAD+ <=> 5,10-Methylenetetrahydrofolate + Ammonia + CO2 + NADH + H+ (R01221, EC 1.4.1.27). Catalysed by dihydrolipoyl dehydrogenase: lpdA.
  3-Hydroxyglutaryl-[acp] methyl ester <=> Enoylglutaryl-[acp] methyl ester. 3-Hydroxyglutaryl-[acp] methyl ester <=> Enoylglutaryl-[acp] methyl ester + H2O (R10117, EC 4.2.1.59). Catalysed by 3-hydroxyacyl-[acyl-carrier-protein] dehydratase: fabZ.
  3-Hydroxypimeloyl-[acp] methyl ester <=> Enoylpimeloyl-[acp] methyl ester. 3-Hydroxypimeloyl-[acp] methyl ester <=> Enoylpimeloyl-[acp] methyl ester + H2O (R10121, EC 4.2.1.59). Catalysed by 3-hydroxyacyl-[acyl-carrier-protein] dehydratase: fabZ.
  GTP <=> 2,5-Diamino-6-(5-phospho-D-ribosylamino)pyrimidin-4(3H)-one. GTP + 4 H2O <=> Formate + 2,5-Diamino-6-(5-phospho-D-ribosylamino)pyrimidin-4(3H)-one + 2 Orthophosphate (R00425, EC 3.5.4.25). Catalysed by 3,4-dihydroxy 2-butanone 4-phosphate synthase / GTP cyclohydrolase II: ribB (P0082_04075).
  D-Ribulose 5-phosphate <=> L-3,4-Dihydroxybutan-2-one 4-phosphate. D-Ribulose 5-phosphate <=> L-3,4-Dihydroxybutan-2-one 4-phosphate + Formate (R07281, EC 4.1.99.12). Catalysed by 3,4-dihydroxy 2-butanone 4-phosphate synthase / GTP cyclohydrolase II: ribB.
  5-Amino-6-(1-D-ribitylamino)uracil + L-3,4-Dihydroxybutan-2-one 4-phosphate <=> 6,7-Dimethyl-8-(D-ribityl)lumazine. 5-Amino-6-(1-D-ribitylamino)uracil + L-3,4-Dihydroxybutan-2-one 4-phosphate <=> 6,7-Dimethyl-8-(D-ribityl)lumazine + 2 H2O + Orthophosphate (R04457, EC 2.5.1.78). Catalysed by 6,7-dimethyl-8-ribityllumazine synthase: ribE (P0082_04070).
  Adenylyl-[sulfur-carrier protein] <=> Thiocarboxy-[sulfur-carrier protein]. [Enzyme]-S-sulfanylcysteine + Adenylyl-[sulfur-carrier protein] + Reduced acceptor <=> AMP + Thiocarboxy-[sulfur-carrier protein] + [Enzyme]-cysteine + Acceptor (R07461, EC 2.8.1.4). Catalysed by tRNA uracil 4-sulfurtransferase: thiI (P0082_04865).
  L-Homoserine <=> O-Succinyl-L-homoserine. Succinyl-CoA + L-Homoserine <=> CoA + O-Succinyl-L-homoserine (R01777, EC 2.3.1.46). Catalysed by homoserine O-succinyltransferase/O-acetyltransferase: metA (P0082_05925).
  L-Homoserine <=> O-Phospho-L-homoserine. ATP + L-Homoserine <=> ADP + O-Phospho-L-homoserine (R01771, EC 2.7.1.39). Catalysed by phosphoserine / homoserine phosphotransferase: thrH.
  L-Homocysteine <=> L-Methionine. 5-Methyltetrahydropteroyltri-L-glutamate + L-Homocysteine <=> Tetrahydropteroyltri-L-glutamate + L-Methionine (R04405, EC 2.1.1.14). Catalysed by 5-methyltetrahydropteroyltriglutamate--homocysteine methyltransferase: metE (P0082_03555).
  Coproporphyrin III <=> Fe-coproporphyrin III. Fe-coproporphyrin III + 2 H+ <=> Coproporphyrin III + Fe2+ (R11329, EC 4.99.1.9). Catalysed by protoporphyrin/coproporphyrin ferrochelatase: hemH.
  D-Fructose 6-phosphate <=> D-Mannose 6-phosphate. D-Mannose 6-phosphate <=> D-Fructose 6-phosphate (R00772, EC 5.3.1.8). Catalysed by mannose-6-phosphate isomerase: manA (P0082_08645).
  Pyruvate <=> L-Alanine. L-Alanine + 2-Oxoglutarate <=> Pyruvate + L-Glutamate (R00258, EC 2.6.1.2). Catalysed by alanine-synthesizing transaminase: P0082_02785.
  Anthraniloyl-CoA <=> 2-Methylquinolin-4-ol. Anthraniloyl-CoA + 2 Malonyl-CoA <=> 2-Methylquinolin-4-ol + 3 CO2 + 3 CoA (R12049, EC 2.3.1.-). Catalysed by acyl carrier protein: acpP (P0082_10910).
  Indoleglycerol phosphate <=> Indole. Indoleglycerol phosphate <=> Indole + D-Glyceraldehyde 3-phosphate (R02340, EC 4.2.1.20). Catalysed by tryptophan synthase alpha chain: trpA (P0082_03735).
  Pantetheine 4'-phosphate <=> Dephospho-CoA. ATP + Pantetheine 4'-phosphate <=> Diphosphate + Dephospho-CoA (R03035, EC 2.7.7.3). Catalysed by pantetheine-phosphate adenylyltransferase: coaD (P0082_05715).
  Shikimate 3-phosphate <=> 5-O-(1-Carboxyvinyl)-3-phosphoshikimate. Phosphoenolpyruvate + Shikimate 3-phosphate <=> Orthophosphate + 5-O-(1-Carboxyvinyl)-3-phosphoshikimate (R03460, EC 2.5.1.19). Catalysed by 3-phosphoshikimate 1-carboxyvinyltransferase: aroA (P0082_03705).
  5-O-(1-Carboxyvinyl)-3-phosphoshikimate <=> Chorismate. 5-O-(1-Carboxyvinyl)-3-phosphoshikimate <=> Chorismate + Orthophosphate (R01714, EC 4.2.3.5). Catalysed by chorismate synthase: aroC (P0082_05660).
  Acetyl phosphate <=> Acetyl-CoA. Acetyl-CoA + Orthophosphate <=> CoA + Acetyl phosphate (R00230, EC 2.3.1.8). Catalysed by phosphate acetyltransferase: pta (P0082_02090).
  Acetate <=> Acetyl-CoA. ATP + Acetate + CoA <=> AMP + Diphosphate + Acetyl-CoA (R00235, EC 6.2.1.1). Catalysed by acetyl-CoA synthetase: acs (P0082_04940).
  2-Oxo-3-hydroxy-4-phosphobutanoate <=> O-Phospho-4-hydroxy-L-threonine. O-Phospho-4-hydroxy-L-threonine + 2-Oxoglutarate <=> 2-Oxo-3-hydroxy-4-phosphobutanoate + L-Glutamate (R05085, EC 2.6.1.52). Catalysed by phosphoserine aminotransferase: serC.
  2-Dehydro-3-deoxy-6-phospho-D-gluconate <=> D-Glyceraldehyde 3-phosphate + Pyruvate (R05605, EC 4.1.2.14). Catalysed by 2-dehydro-3-deoxyphosphogluconate aldolase / (4S)-4-hydroxy-2-oxoglutarate aldolase: eda (P0082_11800).
  Phosphoenolpyruvate <=> 3-Phosphonopyruvate (R00661, EC 5.4.2.9). Catalysed by phosphoenolpyruvate phosphomutase / 2-hydroxyethylphosphonate cytidylyltransferase: aepX (P0082_09550).
  2-Hydroxyethylphosphonate <=> Cytidine 5'-{[hydroxy(2-hydroxyethyl)phosphonoyl]phosphate}. 2-Hydroxyethylphosphonate + CTP <=> Cytidine 5'-{[hydroxy(2-hydroxyethyl)phosphonoyl]phosphate} + Diphosphate (R12498, EC 2.7.7.104). Catalysed by phosphoenolpyruvate phosphomutase / 2-hydroxyethylphosphonate cytidylyltransferase: aepX.
  IMP <=> Inosine. IMP + H2O <=> Inosine + Orthophosphate (R01126, EC 3.1.3.5). Catalysed by 5'/3'-nucleotidase: surE; 5'-nucleotidase / UDP-sugar diphosphatase: nadN.
  AMP <=> Adenosine. AMP + H2O <=> Adenosine + Orthophosphate (R00183, EC 3.1.3.5). Catalysed by 5'/3'-nucleotidase: surE; 5'-nucleotidase / UDP-sugar diphosphatase: nadN.
  Inosine <=> Hypoxanthine. Inosine + Orthophosphate <=> Hypoxanthine + alpha-D-Ribose 1-phosphate (R01863, EC 2.4.2.1). Catalysed by purine-nucleoside phosphorylase: deoD.
  Thiamin monophosphate <=> Thiamine. Thiamin monophosphate + H2O <=> Thiamine + Orthophosphate (R02135, EC 3.1.3.100). Catalysed by ribosome biogenesis GTPase / thiamine phosphate phosphatase: rsgA (P0082_00630).
  UDP-N-acetyl-alpha-D-glucosamine <=> UDP-2-acetamido-2,6-dideoxy-beta-L-arabino-hexos-4-ulose. UDP-N-acetyl-alpha-D-glucosamine <=> UDP-2-acetamido-2,6-dideoxy-beta-L-arabino-hexos-4-ulose + H2O (R09697, EC 4.2.1.115). Catalysed by UDP-N-acetylglucosamine 4,6-dehydratase: pseB (P0082_10005).
  Carbamoyl phosphate <=> N-Carbamoyl-L-aspartate. Carbamoyl phosphate + L-Aspartate <=> Orthophosphate + N-Carbamoyl-L-aspartate (R01397, EC 2.1.3.2). Catalysed by aspartate carbamoyltransferase: pyrB (P0082_02250).
  (S)-Dihydroorotate <=> Orotate. (S)-Dihydroorotate + Fumarate <=> Orotate + Succinate (R01867, EC 1.3.98.1). Catalysed by dihydroorotate dehydrogenase (fumarate): P0082_07945.
  Orotidine 5'-phosphate <=> UMP. Orotidine 5'-phosphate <=> UMP + CO2 (R00965, EC 4.1.1.23). Catalysed by orotidine-5'-phosphate decarboxylase: P0082_02260.
  S-Adenosyl-L-homocysteine <=> S-Ribosyl-L-homocysteine. S-Adenosyl-L-homocysteine + H2O <=> S-Ribosyl-L-homocysteine + Adenine (R00194, EC 3.2.2.9). Catalysed by adenosylhomocysteine nucleosidase: P0082_03595.
  6-Amino-6-deoxyfutalosine <=> Futalosine. 6-Amino-6-deoxyfutalosine + H2O <=> Futalosine + Ammonia (R10695, EC 3.5.4.40). Catalysed by aminodeoxyfutalosine deaminase: add (P0082_09210).
  D-Fructose 6-phosphate <=> D-Glucosamine 6-phosphate. L-Glutamine + D-Fructose 6-phosphate <=> L-Glutamate + D-Glucosamine 6-phosphate (R00768, EC 2.6.1.16). Catalysed by glutamine---fructose-6-phosphate transaminase (isomerizing): glmS (P0082_00415).
  UDP-N-acetyl-alpha-D-glucosamine <=> UDP-N-acetyl-3-(1-carboxyvinyl)-D-glucosamine. Phosphoenolpyruvate + UDP-N-acetyl-alpha-D-glucosamine <=> UDP-N-acetyl-3-(1-carboxyvinyl)-D-glucosamine + Orthophosphate (R00660, EC 2.5.1.7). Catalysed by UDP-N-acetylglucosamine 1-carboxyvinyltransferase: murA (P0082_04145).
  Anthranilate <=> N-(5-Phospho-D-ribosyl)anthranilate. N-(5-Phospho-D-ribosyl)anthranilate + Diphosphate <=> Anthranilate + 5-Phospho-alpha-D-ribose 1-diphosphate (R01073, EC 2.4.2.18). Catalysed by anthranilate phosphoribosyltransferase: trpD (P0082_02665).
  Indoleglycerol phosphate <=> L-Tryptophan. L-Serine + Indoleglycerol phosphate <=> L-Tryptophan + D-Glyceraldehyde 3-phosphate + H2O (R02722, EC 4.2.1.20). Catalysed by tryptophan synthase alpha chain: trpA.
  O-Phospho-L-homoserine <=> L-Threonine. O-Phospho-L-homoserine + H2O <=> L-Threonine + Orthophosphate (R01466, EC 4.2.3.1). Catalysed by threonine synthase: thrC (P0082_10410).
  8-Amino-7-(carboxyamino)nonanoate <=> Dethiobiotin. 8-Amino-7-(carboxyamino)nonanoate + ATP <=> Dethiobiotin + ADP + Orthophosphate (R12934, EC 6.3.3.3). Catalysed by dethiobiotin synthetase: bioD.
  L-Glutamate + L-Cysteine <=> gamma-L-Glutamyl-L-cysteine. ATP + L-Glutamate + L-Cysteine <=> ADP + Orthophosphate + gamma-L-Glutamyl-L-cysteine (R00894, EC 6.3.2.2). Catalysed by glutamate---cysteine ligase: P0082_11685.
  UDP-2-acetamido-2-deoxy-alpha-D-ribo-hex-3-uluronate <=> UDP-2-acetamido-3-amino-2,3-dideoxy-alpha-D-glucuronate. UDP-2-acetamido-2-deoxy-alpha-D-ribo-hex-3-uluronate + L-Glutamate <=> UDP-2-acetamido-3-amino-2,3-dideoxy-alpha-D-glucuronate + 2-Oxoglutarate (R10141, EC 2.6.1.98). Catalysed by UDP-2-acetamido-2-deoxy-ribo-hexuluronate aminotransferase: P0082_12105.
  GDP-mannose <=> GDP-4-dehydro-6-deoxy-D-mannose. GDP-mannose <=> GDP-4-dehydro-6-deoxy-D-mannose + H2O (R00888, EC 4.2.1.47). Catalysed by GDPmannose 4,6-dehydratase: gmd (P0082_09480).
  UDP <=> UTP. ATP + UDP <=> ADP + UTP (R00156, EC 2.7.4.6). Catalysed by nucleoside-diphosphate kinase: ndk.
  CTP <=> CDP. ATP + CDP <=> ADP + CTP (R00570, EC 2.7.4.6). Catalysed by nucleoside-diphosphate kinase: ndk.
  L-Glutamate <=> L-Glutamyl 5-phosphate. ATP + L-Glutamate <=> ADP + L-Glutamyl 5-phosphate (R00239, EC 2.7.2.11). Catalysed by glutamate 5-kinase: proB (P0082_08285).
  Sulfate <=> Adenylyl sulfate. ATP + Sulfate <=> Diphosphate + Adenylyl sulfate (R00529, EC 2.7.7.4). Catalysed by sulfate adenylyltransferase subunit 2: cysD (P0082_06135).
  3'-Phosphoadenylyl sulfate <=> Sulfite. Thioredoxin + 3'-Phosphoadenylyl sulfate <=> Thioredoxin disulfide + Sulfite + Adenosine 3',5'-bisphosphate (R02021, EC 1.8.4.8). Catalysed by phosphoadenosine phosphosulfate reductase: P0082_06360.
  Dihydrolipoylprotein <=> Lipoylprotein. Dihydrolipoylprotein + NAD+ <=> Lipoylprotein + NADH + H+ (R03815, EC 1.8.1.4). Catalysed by dihydrolipoyl dehydrogenase: lpdA.
  alpha-D-Galactose <=> alpha-D-Galactose 1-phosphate. ATP + alpha-D-Galactose <=> ADP + alpha-D-Galactose 1-phosphate (R01092, EC 2.7.1.6). Catalysed by galactokinase: P0082_05475.
  D-Mannose <=> D-Mannose 6-phosphate. ATP + D-Mannose <=> ADP + D-Mannose 6-phosphate (R01326, EC 2.7.1.1). Catalysed by hexokinase: P0082_04775.
  O-Acetyl-L-serine + Hydrogen sulfide <=> L-Cysteine. O-Acetyl-L-serine + Hydrogen sulfide <=> L-Cysteine + Acetate (R00897, EC 2.5.1.47). Catalysed by cysteine synthase: cysK (P0082_06150).
  UDP-glucuronate <=> UDP-D-galacturonate (R01385, EC 5.1.3.6). Catalysed by UDP-glucuronate 4-epimerase: P0082_08750.
  D-Ribose 5-phosphate <=> 5-Phospho-alpha-D-ribose 1-diphosphate. ATP + D-Ribose 5-phosphate <=> AMP + 5-Phospho-alpha-D-ribose 1-diphosphate (R01049, EC 2.7.6.1). Catalysed by ribose-phosphate pyrophosphokinase: prs (P0082_08350).
  D-Ribose 5-phosphate + D-Glyceraldehyde 3-phosphate + L-Glutamine <=> Pyridoxal phosphate. D-Ribose 5-phosphate + D-Glyceraldehyde 3-phosphate + L-Glutamine <=> Pyridoxal phosphate + L-Glutamate + 3 H2O + Orthophosphate (R10089, EC 4.3.3.6). Catalysed by pyridoxal 5'-phosphate synthase pdxS subunit: pdxS (P0082_11870); pyridoxal 5'-phosphate synthase pdxT subunit: pdxT (P0082_11875).
  2-Oxoadipate <=> Glutaryl-CoA. 2-Oxoadipate + CoA + NAD+ <=> Glutaryl-CoA + CO2 + NADH + H+ (R01933, EC 1.2.1.-). Catalysed by dihydrolipoyl dehydrogenase: lpdA.
  (3R)-3-Hydroxyoctadecanoyl-[acyl-carrier protein] <=> (2E)-Octadecenoyl-[acp]. (3R)-3-Hydroxyoctadecanoyl-[acyl-carrier protein] <=> (2E)-Octadecenoyl-[acp] + H2O (R07764, EC 2.3.1.-, 4.2.1.-). Catalysed by 3-hydroxyacyl-[acyl-carrier-protein] dehydratase: fabZ.
  Propanoyl-CoA <=> Propanoyl phosphate. Propanoyl-CoA + Orthophosphate <=> Propanoyl phosphate + CoA (R00921, EC 2.3.1.8). Catalysed by phosphate acetyltransferase: pta.
  L-Glutamate <=> L-Glutamine. L-Glutamine + H2O <=> L-Glutamate + Ammonia (R00256, EC 6.3.5.5). Catalysed by carbamoyl-phosphate synthase large subunit: carB; carbamoyl-phosphate synthase small subunit: carA.
  Glycolaldehyde <=> Glycolate. Glycolaldehyde + NAD+ + H2O <=> Glycolate + NADH + H+ (R01333, EC 1.2.1.21). Catalysed by lactaldehyde dehydrogenase / glycolaldehyde dehydrogenase: P0082_11520.
  Glycine <=> L-2-Amino-3-oxobutanoic acid. Acetyl-CoA + Glycine <=> CoA + L-2-Amino-3-oxobutanoic acid (R00371, EC 2.3.1.29). Catalysed by glycine C-acetyltransferase: P0082_09495, P0082_09835.
  Acetate <=> Acetyl adenylate. ATP + Acetate <=> Diphosphate + Acetyl adenylate (R00316, EC 6.2.1.1). Catalysed by acetyl-CoA synthetase: acs.
  Acetyl adenylate <=> Acetyl-CoA. Acetyl adenylate + CoA <=> AMP + Acetyl-CoA (R00236, EC 6.2.1.1). Catalysed by acetyl-CoA synthetase: acs.
  Methylglyoxal <=> Pyruvate. Methylglyoxal + NAD+ + H2O <=> Pyruvate + NADH + H+ (R00203, EC 1.2.1.22). Catalysed by lactaldehyde dehydrogenase / glycolaldehyde dehydrogenase: P0082_11520.
  Phosphoenolpyruvate <=> Pyruvate. Nucleoside triphosphate + Pyruvate <=> NDP + Phosphoenolpyruvate (R02320, EC 2.7.1.40). Catalysed by pyruvate kinase: pyk.
  2-Oxoglutarate <=> Succinyl-CoA. 2-Oxoglutarate + CoA + NAD+ <=> Succinyl-CoA + CO2 + NADH + H+ (R08549, EC 1.2.1.105). Catalysed by dihydrolipoyl dehydrogenase: lpdA.
  2-Phenylacetamide <=> Phenylacetic acid. 2-Phenylacetamide + H2O <=> Phenylacetic acid + Ammonia (R02540, EC 3.5.1.4). Catalysed by amidase: P0082_09855.
  L-Phenylalanine <=> 2-Phenylacetamide. L-Phenylalanine + Oxygen <=> 2-Phenylacetamide + CO2 (R00698, EC 1.11.1.21). Catalysed by catalase-peroxidase: katG (P0082_04665).
  4-Coumaryl alcohol <=> p-Hydroxyphenyl lignin (R04007, EC 1.11.1.21). Catalysed by catalase-peroxidase: katG.
  Coniferyl alcohol <=> Guaiacyl lignin (R02596, EC 1.11.1.21). Catalysed by catalase-peroxidase: katG.
  Sinapyl alcohol <=> Syringyl lignin (R03919, EC 1.11.1.21). Catalysed by catalase-peroxidase: katG.
  GDP <=> GTP. GTP + Pyruvate <=> GDP + Phosphoenolpyruvate (R00430, EC 2.7.1.40). Catalysed by pyruvate kinase: pyk.
  Xanthosine 5'-phosphate <=> Xanthosine. Xanthosine 5'-phosphate + H2O <=> Xanthosine + Orthophosphate (R02719, EC 3.1.3.5). Catalysed by 5'/3'-nucleotidase: surE; 5'-nucleotidase / UDP-sugar diphosphatase: nadN.
  Xanthosine <=> Xanthine. Xanthosine + Orthophosphate <=> Xanthine + alpha-D-Ribose 1-phosphate (R02297, EC 2.4.2.1). Catalysed by purine-nucleoside phosphorylase: deoD.
  Deoxyguanosine <=> dGMP. dGMP + H2O <=> Deoxyguanosine + Orthophosphate (R01968, EC 3.1.3.5). Catalysed by 5'/3'-nucleotidase: surE; 5'-nucleotidase / UDP-sugar diphosphatase: nadN.
  Deoxyguanosine <=> Guanine. Deoxyguanosine + Orthophosphate <=> Guanine + 2-Deoxy-D-ribose 1-phosphate (R01969, EC 2.4.2.1). Catalysed by purine-nucleoside phosphorylase: deoD.
  Tetrahydrofolate <=> 10-Formyltetrahydrofolate. 10-Formyltetrahydrofolate + H2O <=> Formate + Tetrahydrofolate (R00944, EC 3.5.1.10). Catalysed by formyltetrahydrofolate deformylase: purU (P0082_10390).
  Tetrahydrofolate <=> 10-Formyltetrahydrofolate. L-Methionyl-tRNA + 10-Formyltetrahydrofolate <=> Tetrahydrofolate + N-Formylmethionyl-tRNA (R03940, EC 2.1.2.9). Catalysed by methionyl-tRNA formyltransferase: fmt (P0082_04730).
  Adenosine <=> Adenine. Adenosine + Orthophosphate <=> Adenine + alpha-D-Ribose 1-phosphate (R01561, EC 2.4.2.1). Catalysed by purine-nucleoside phosphorylase: deoD.
  dATP <=> dADP. dATP + Pyruvate <=> dADP + Phosphoenolpyruvate (R01138, EC 2.7.1.40). Catalysed by pyruvate kinase: pyk.
  dADP <=> dAMP. ATP + dAMP <=> ADP + dADP (R01547, EC 2.7.4.3). Catalysed by adenylate kinase: P0082_01945.
  dAMP <=> Deoxyadenosine. dAMP + H2O <=> Deoxyadenosine + Orthophosphate (R02088, EC 3.1.3.5). Catalysed by 5'/3'-nucleotidase: surE; 5'-nucleotidase / UDP-sugar diphosphatase: nadN.
  Deoxyadenosine <=> Adenine. Deoxyadenosine + Orthophosphate <=> Adenine + 2-Deoxy-D-ribose 1-phosphate (R02557, EC 2.4.2.1). Catalysed by purine-nucleoside phosphorylase: deoD.
  Hypoxanthine <=> Deoxyinosine. Deoxyinosine + Orthophosphate <=> Hypoxanthine + 2-Deoxy-D-ribose 1-phosphate (R02748, EC 2.4.2.1). Catalysed by purine-nucleoside phosphorylase: deoD.
  Dimethylallyl diphosphate <=> tRNA containing 6-isopentenyladenosine. Dimethylallyl diphosphate + tRNA adenine <=> Diphosphate + tRNA containing 6-isopentenyladenosine (R01122, EC 2.5.1.75). Catalysed by tRNA dimethylallyltransferase: miaA (P0082_08125).
  3-Methyl-2-oxobutanoic acid <=> L-Valine. L-Valine + Pyruvate <=> 3-Methyl-2-oxobutanoic acid + L-Alanine (R01215, EC 2.6.1.66). Catalysed by alanine-synthesizing transaminase: P0082_02785.
  D-Fructose <=> D-Fructose 6-phosphate. ATP + D-Fructose <=> ADP + D-Fructose 6-phosphate (R00760, EC 2.7.1.1). Catalysed by hexokinase: P0082_04775.
  D-Fructose 1-phosphate <=> Glycerone phosphate. D-Fructose 1-phosphate <=> Glycerone phosphate + D-Glyceraldehyde (R02568, EC 4.1.2.13). Catalysed by fructose-bisphosphate aldolase, class II: fbaA.
  beta-D-Glucose <=> beta-D-Glucose 6-phosphate. ATP + beta-D-Glucose <=> ADP + beta-D-Glucose 6-phosphate (R01600, EC 2.7.1.1). Catalysed by hexokinase: P0082_04775.
  CMP <=> Cytidine. CMP + H2O <=> Cytidine + Orthophosphate (R00511, EC 3.1.3.5). Catalysed by 5'/3'-nucleotidase: surE; 5'-nucleotidase / UDP-sugar diphosphatase: nadN.
  L-Serine <=> 5,10-Methylenetetrahydromethanopterin. L-Serine + 5,6,7,8-Tetrahydromethanopterin <=> 5,10-Methylenetetrahydromethanopterin + Glycine + H2O (R09099, EC 2.1.2.1). Catalysed by glycine hydroxymethyltransferase: P0082_01155.
  UMP <=> Uridine. UMP + H2O <=> Uridine + Orthophosphate (R00963, EC 3.1.3.5). Catalysed by 5'/3'-nucleotidase: surE; 5'-nucleotidase / UDP-sugar diphosphatase: nadN.
  Thiamin diphosphate <=> Thiamin monophosphate. Thiamin diphosphate + H2O <=> Thiamin monophosphate + Orthophosphate (R00615, EC 3.6.1.-). Catalysed by ribosome biogenesis GTPase / thiamine phosphate phosphatase: rsgA.
  Thiamin diphosphate <=> Thiamin triphosphate. Thiamin diphosphate + ADP <=> Thiamin triphosphate + AMP (R11319, EC 2.7.4.3). Catalysed by adenylate kinase: P0082_01945.
  meso-2,6-Diaminoheptanedioate <=> UDP-N-acetylmuramoyl-L-alanyl-gamma-D-glutamyl-meso-2,6-diaminopimelate. ATP + UDP-N-acetylmuramoyl-L-alanyl-D-glutamate + meso-2,6-Diaminoheptanedioate <=> ADP + Orthophosphate + UDP-N-acetylmuramoyl-L-alanyl-gamma-D-glutamyl-meso-2,6-diaminopimelate (R02788, EC 6.3.2.13). Catalysed by UDP-N-acetylmuramoyl-L-alanyl-D-glutamate--2,6-diaminopimelate ligase: P0082_03700.
  UDP-N-acetylmuramoyl-L-alanyl-D-glutamyl-6-carboxy-L-lysyl-D-alanyl-D-alanine <=> Undecaprenyl-diphospho-N-acetylmuramoyl-L-alanyl-D-glutamyl-meso-2,6-diaminopimeloyl-D-alanyl-D-alanine. UDP-N-acetylmuramoyl-L-alanyl-D-glutamyl-6-carboxy-L-lysyl-D-alanyl-D-alanine + di-trans,poly-cis-Undecaprenyl phosphate <=> UMP + Undecaprenyl-diphospho-N-acetylmuramoyl-L-alanyl-D-glutamyl-meso-2,6-diaminopimeloyl-D-alanyl-D-alanine (R05630, EC 2.7.8.13). Catalysed by phospho-N-acetylmuramoyl-pentapeptide-transferase: mraY (P0082_09660).
  (Indol-3-yl)acetamide <=> Indole-3-acetate. (Indol-3-yl)acetamide + H2O <=> Indole-3-acetate + Ammonia (R03096, EC 3.5.1.4). Catalysed by amidase: P0082_09855.
  3-Hydroxyanthranilate <=> Cinnavalininate. 2 3-Hydroxyanthranilate + 4 Oxygen <=> Cinnavalininate + 2 Superoxide + 2 Hydrogen peroxide + 2 H+ (R02670, EC 1.11.1.21). Catalysed by catalase-peroxidase: katG.
  Nicotinate D-ribonucleotide <=> Nicotinate D-ribonucleoside. Nicotinate D-ribonucleotide + H2O <=> Nicotinate D-ribonucleoside + Orthophosphate (R03346, EC 3.1.3.5). Catalysed by 5'/3'-nucleotidase: surE; 5'-nucleotidase / UDP-sugar diphosphatase: nadN.
  Nicotinate D-ribonucleoside <=> Nicotinate. Nicotinate D-ribonucleoside + Orthophosphate <=> Nicotinate + alpha-D-Ribose 1-phosphate + H+ (R02295, EC 2.4.2.1). Catalysed by purine-nucleoside phosphorylase: deoD.
  dGDP <=> dGTP. dGTP + Pyruvate <=> dGDP + Phosphoenolpyruvate (R01858, EC 2.7.1.40). Catalysed by pyruvate kinase: pyk.
  L-Alanine <=> D-Alanine (R00401, EC 5.1.1.1). Catalysed by alanine racemase: alr (P0082_11640).
  4-Guanidinobutanamide <=> 4-Guanidinobutanoate. 4-Guanidinobutanamide + H2O <=> 4-Guanidinobutanoate + Ammonia (R03180, EC 3.5.1.4). Catalysed by amidase: P0082_09855.
  Indole <=> L-Tryptophan. L-Serine + Indole <=> L-Tryptophan + H2O (R00674, EC 4.2.1.20). Catalysed by tryptophan synthase alpha chain: trpA.
  2-Dehydro-3-deoxy-D-gluconate <=> (4S)-4,6-Dihydroxy-2,5-dioxohexanoate. 2-Dehydro-3-deoxy-D-gluconate + NAD+ <=> (4S)-4,6-Dihydroxy-2,5-dioxohexanoate + NADH + H+ (R01542, EC 1.1.1.127). Catalysed by 2-dehydro-3-deoxy-D-gluconate 5-dehydrogenase: kduD (P0082_11565).
  O-Phospho-L-serine <=> L-Cysteine. O-Phospho-L-serine + Hydrogen sulfide <=> L-Cysteine + Orthophosphate (R07274, EC 2.5.1.47). Catalysed by cysteine synthase: cysK.
  Thymine <=> Thymidine. Thymidine + Orthophosphate <=> Thymine + 2-Deoxy-D-ribose 1-phosphate (R01570, EC 2.4.2.4). Catalysed by thymidine phosphorylase: deoA (P0082_02585).
  Thymidine <=> dTMP. dTMP + H2O <=> Thymidine + Orthophosphate (R01569, EC 3.1.3.5). Catalysed by 5'/3'-nucleotidase: surE; 5'-nucleotidase / UDP-sugar diphosphatase: nadN.
  7,8-Diaminononanoate <=> 8-Amino-7-(carboxyamino)nonanoate. 7,8-Diaminononanoate + CO2 <=> 8-Amino-7-(carboxyamino)nonanoate (R12933, EC 6.3.3.3). Catalysed by dethiobiotin synthetase: bioD.
  HCO3- <=> CO2. HCO3- + H+ <=> CO2 + H2O (R10092, EC 4.2.1.1). Catalysed by carbonic anhydrase: can (P0082_09355).
  3-Dehydrosphinganine <=> Oxidized ceramide. 3-Dehydrosphinganine + Acyl-CoA <=> Oxidized ceramide + CoA (R13552, EC 2.3.1.-). Catalysed by bacterial ceramide synthase: P0082_07085.
  Propanoate <=> Propanoyl-CoA. ATP + Propanoate + CoA <=> AMP + Diphosphate + Propanoyl-CoA (R00925, EC 6.2.1.1). Catalysed by acetyl-CoA synthetase: acs.
  Galactitol <=> D-Tagatose. Galactitol + NAD+ <=> D-Tagatose + NADH + H+ (R02928, EC 1.1.1.16). Catalysed by galactitol 2-dehydrogenase / sorbitol dehydrogenase: P0082_11525.
  UDP-L-arabinose <=> UDP-L-arabinofuranose (R09009, EC 5.4.99.9). Catalysed by UDP-galactopyranose mutase: glf.
  Lactose <=> alpha-D-Glucose + D-Galactose. Lactose + H2O <=> alpha-D-Glucose + D-Galactose (R01678, EC 3.2.1.23). Catalysed by beta-galactosidase: P0082_02610.
  Raffinose <=> Sucrose. Raffinose + H2O <=> D-Galactose + Sucrose (R01103, EC 3.2.1.22). Catalysed by alpha-galactosidase: P0082_00605.
  Melibiose <=> D-Glucose. Melibiose + H2O <=> D-Galactose + D-Glucose (R01101, EC 3.2.1.22). Catalysed by alpha-galactosidase: P0082_00605.
  D-Gal alpha 1->6D-Gal alpha 1->6D-Glucose <=> D-Galactose. D-Gal alpha 1->6D-Gal alpha 1->6D-Glucose + H2O <=> D-Galactose + Melibiose (R05549, EC 3.2.1.22). Catalysed by alpha-galactosidase: P0082_00605.
  Raffinose <=> Stachyose. Stachyose + H2O <=> Raffinose + D-Galactose (R03634, EC 3.2.1.22). Catalysed by alpha-galactosidase: P0082_00605.
  sn-Glycerol 3-phosphate <=> Glycerol. ATP + Glycerol <=> ADP + sn-Glycerol 3-phosphate (R00847, EC 2.7.1.30). Catalysed by glycerol kinase: glpK (P0082_11855).
  1,2-Diacyl-sn-glycerol <=> Phosphatidate. ATP + 1,2-Diacyl-sn-glycerol <=> ADP + Phosphatidate (R02240, EC 2.7.1.107). Catalysed by diacylglycerol kinase (ATP): P0082_09185.
  Lactosylceramide <=> Globotriaosylceramide. H2O + Globotriaosylceramide <=> D-Galactose + Lactosylceramide (R05961, EC 3.2.1.22). Catalysed by alpha-galactosidase: P0082_00605.
  D-Glucose 6-phosphate <=> D-Glucose. ATP + D-Glucose <=> ADP + D-Glucose 6-phosphate (R00299, EC 2.7.1.1). Catalysed by hexokinase: P0082_04775.
  D-Glucose 6-phosphate <=> D-Fructose 6-phosphate (R00771, EC 5.3.1.9). Catalysed by glucose-6-phosphate isomerase: pgi.
  Lactosylceramide <=> Glucosylceramide. Lactosylceramide + H2O <=> Glucosylceramide + D-Galactose (R03355, EC 3.2.1.23). Catalysed by beta-galactosidase: P0082_02610.
  Cys-Gly <=> Glycine + L-Cysteine. Cys-Gly + H2O <=> L-Cysteine + Glycine (R00899, EC 3.4.11.2). Catalysed by aminopeptidase N: pepN (P0082_01870).
  R-S-Cysteinylglycine <=> S-Substituted L-cysteine. R-S-Cysteinylglycine + H2O <=> S-Substituted L-cysteine + Glycine (R04951, EC 3.4.11.2). Catalysed by aminopeptidase N: pepN.
  Glutathione disulfide <=> Glutathione. 2 Glutathione + NADP+ <=> Glutathione disulfide + NADPH + H+ (R00115, EC 1.8.1.7). Catalysed by glutathione reductase (NADPH): gorA (P0082_00640).
  4-Hydroxy-2-oxoglutarate <=> Glyoxylate. 4-Hydroxy-2-oxoglutarate <=> Pyruvate + Glyoxylate (R00470, EC 4.1.3.42). Catalysed by 2-dehydro-3-deoxyphosphogluconate aldolase / (4S)-4-hydroxy-2-oxoglutarate aldolase: eda.
  L-Asparagine <=> L-Aspartate. L-Asparagine + H2O <=> L-Aspartate + Ammonia (R00485, EC 3.5.1.1). Catalysed by L-asparaginase: P0082_11125.
  L-Asparagine <=> L-Aspartate. ATP + L-Aspartate + L-Glutamine + H2O <=> AMP + Diphosphate + L-Asparagine + L-Glutamate (R00578, EC 6.3.5.4). Catalysed by asparagine synthase (glutamine-hydrolysing): P0082_07870.
  ITP <=> IDP. ATP + IDP <=> ADP + ITP (R00722, EC 2.7.4.6). Catalysed by nucleoside-diphosphate kinase: ndk.
  D-Sorbitol <=> D-Fructose. D-Sorbitol + NAD+ <=> D-Fructose + NADH + H+ (R00875, EC 1.1.1.-). Catalysed by galactitol 2-dehydrogenase / sorbitol dehydrogenase: P0082_11525.
  Deoxycytidine <=> dCMP. dCMP + H2O <=> Deoxycytidine + Orthophosphate (R01664, EC 3.1.3.5). Catalysed by 5'/3'-nucleotidase: surE; 5'-nucleotidase / UDP-sugar diphosphatase: nadN.
  O-Acetyl-L-homoserine <=> L-Homoserine. Acetyl-CoA + L-Homoserine <=> CoA + O-Acetyl-L-homoserine (R01776, EC 2.3.1.31). Catalysed by homoserine O-succinyltransferase/O-acetyltransferase: metA.
  D-Glucosamine <=> D-Glucosamine 6-phosphate. ATP + D-Glucosamine <=> ADP + D-Glucosamine 6-phosphate (R01961, EC 2.7.1.1). Catalysed by hexokinase: P0082_04775.
  (S)-Lactaldehyde <=> (S)-Lactate. (S)-Lactaldehyde + NAD+ + H2O <=> (S)-Lactate + NADH + H+ (R01446, EC 1.2.1.22). Catalysed by lactaldehyde dehydrogenase / glycolaldehyde dehydrogenase: P0082_11520.
  (S)-Lactaldehyde <=> Methylglyoxal. (S)-Lactaldehyde + NADP+ <=> Methylglyoxal + NADPH + H+ (R02260, EC 1.1.1.283). Catalysed by methylglyoxal/glyoxal reductase: P0082_00285.
  Nicotinamide-beta-riboside <=> Nicotinamide. Nicotinamide-beta-riboside + Orthophosphate <=> Nicotinamide + alpha-D-Ribose 1-phosphate (R02294, EC 2.4.2.1). Catalysed by purine-nucleoside phosphorylase: deoD.
  Nicotinamide-beta-riboside <=> Nicotinamide D-ribonucleotide. Nicotinamide D-ribonucleotide + H2O <=> Nicotinamide-beta-riboside + Orthophosphate (R02323, EC 3.1.3.5). Catalysed by 5'/3'-nucleotidase: surE; 5'-nucleotidase / UDP-sugar diphosphatase: nadN.
  Deoxyuridine <=> dUMP. dUMP + H2O <=> Deoxyuridine + Orthophosphate (R02102, EC 3.1.3.5). Catalysed by 5'/3'-nucleotidase: surE; 5'-nucleotidase / UDP-sugar diphosphatase: nadN.
  Deoxyuridine <=> Uracil. Deoxyuridine + Orthophosphate <=> Uracil + 2-Deoxy-D-ribose 1-phosphate (R02484, EC 2.4.2.4, 2.4.2.1). Catalysed by thymidine phosphorylase: deoA; purine-nucleoside phosphorylase: deoD.
  beta-D-Fructose 6-phosphate <=> alpha-D-Glucose 6-phosphate. alpha-D-Glucose 6-phosphate <=> beta-D-Fructose 6-phosphate (R02740, EC 5.3.1.9). Catalysed by glucose-6-phosphate isomerase: pgi.
  2-Deoxy-D-ribose 5-phosphate <=> D-Glyceraldehyde 3-phosphate. 2-Deoxy-D-ribose 5-phosphate <=> D-Glyceraldehyde 3-phosphate + Acetaldehyde (R01066, EC 4.1.2.4). Catalysed by deoxyribose-phosphate aldolase: deoC (P0082_02570).
  (3R)-3-Hydroxyacyl-[acyl-carrier protein] <=> trans-2,3-Dehydroacyl-[acyl-carrier protein]. (3R)-3-Hydroxyacyl-[acyl-carrier protein] <=> trans-2,3-Dehydroacyl-[acyl-carrier protein] + H2O (R10208, EC 4.2.1.59). Catalysed by 3-hydroxyacyl-[acyl-carrier-protein] dehydratase: fabZ.
  UDPMurNAc(oyl-L-Ala-D-gamma-Glu-L-Lys-D-Ala-D-Ala) <=> MurAc(oyl-L-Ala-D-gamma-Glu-L-Lys-D-Ala-D-Ala)-diphospho-undecaprenol. UDPMurNAc(oyl-L-Ala-D-gamma-Glu-L-Lys-D-Ala-D-Ala) + di-trans,poly-cis-Undecaprenyl phosphate <=> UMP + MurAc(oyl-L-Ala-D-gamma-Glu-L-Lys-D-Ala-D-Ala)-diphospho-undecaprenol (R05629, EC 2.7.8.13). Catalysed by phospho-N-acetylmuramoyl-pentapeptide-transferase: mraY.
  UDP-N-acetylmuramoyl-L-alanine <=> UDP-N-acetylmuramate. ATP + UDP-N-acetylmuramate + L-Alanine <=> ADP + Orthophosphate + UDP-N-acetylmuramoyl-L-alanine (R03193, EC 6.3.2.8). Catalysed by UDP-N-acetylmuramate--alanine ligase: murC (P0082_05915).
  3'-AMP <=> Adenosine. 3'-AMP + H2O <=> Adenosine + Orthophosphate (R01562, EC 3.1.3.6). Catalysed by 5'/3'-nucleotidase: surE.
  3'-UMP <=> Uridine. 3'-UMP + H2O <=> Uridine + Orthophosphate (R01877, EC 3.1.3.6). Catalysed by 5'/3'-nucleotidase: surE.
  Carbamate <=> Carbamoyl phosphate. ATP + Carbamate <=> ADP + Carbamoyl phosphate (R01395, EC 6.3.5.5). Catalysed by carbamoyl-phosphate synthase large subunit: carB; carbamoyl-phosphate synthase small subunit: carA.
  3'-CMP <=> Cytidine. 3'-CMP + H2O <=> Cytidine + Orthophosphate (R02370, EC 3.1.3.6). Catalysed by 5'/3'-nucleotidase: surE.
  alpha-D-Galactosyl-(1->4)-beta-D-galactosyl-(1->4)-beta-D-glucosyl-(1<->1)-ceramide <=> Lactosylceramide. alpha-D-Galactosyl-(1->4)-beta-D-galactosyl-(1->4)-beta-D-glucosyl-(1<->1)-ceramide + H2O <=> D-Galactose + Lactosylceramide (R03618, EC 3.2.1.22). Catalysed by alpha-galactosidase: P0082_00605.
  Selenohomocysteine <=> L-Selenomethionine. Selenohomocysteine + 5-Methyltetrahydropteroyltri-L-glutamate <=> L-Selenomethionine + Tetrahydropteroyltri-L-glutamate (R09365, EC 2.1.1.14). Catalysed by 5-methyltetrahydropteroyltriglutamate--homocysteine methyltransferase: metE.
  L-Selenomethionine <=> Selenomethionyl-tRNA(Met). ATP + L-Selenomethionine + tRNA(Met) <=> AMP + Diphosphate + Selenomethionyl-tRNA(Met) (R04773, EC 6.1.1.10). Catalysed by methionyl-tRNA synthetase: metG (P0082_00470).
  Guanosine 3'-phosphate <=> Guanosine. Guanosine 3'-phosphate + H2O <=> Guanosine + Orthophosphate (R02148, EC 3.1.3.6). Catalysed by 5'/3'-nucleotidase: surE.
  (S)-2-Aminobutanoate <=> gamma-L-Glutamyl-L-2-aminobutyrate. ATP + L-Glutamate + (S)-2-Aminobutanoate <=> ADP + Orthophosphate + gamma-L-Glutamyl-L-2-aminobutyrate (R10993, EC 6.3.2.2). Catalysed by glutamate---cysteine ligase: P0082_11685.

Other genes on the map:
  P0082_11400: V-type ATP synthase subunit D [K02120]
  P0082_11395: hypothetical protein [K02123]
  P0082_11390: V-type ATP synthase subunit K [K02124]
  mtgA (P0082_03320): peptidoglycan glycosyltransferase [K03814; EC 2.4.99.28]
  mrdA (P0082_12270): penicillin-binding protein 2 [K05515; EC 3.4.16.4]

Modules complete in this genome:
  Lysine biosynthesis, DAP aminotransferase pathway, aspartate => lysine (M00527)
  Valine/isoleucine biosynthesis, pyruvate => valine / 2-oxobutanoate => isoleucine (M00019)
  Cysteine biosynthesis, serine => cysteine (M00021)
  Histidine biosynthesis, PRPP => histidine (M00026)
  Ornithine biosynthesis, glutamate => ornithine (M00028)
  Adenine ribonucleotide biosynthesis, IMP => ADP,ATP (M00049)
  Citrate cycle, first carbon oxidation, oxaloacetate => 2-oxoglutarate (M00010)
  Glycolysis, core module involving three-carbon compounds (M00002)
  PRPP biosynthesis, ribose-5P => PRPP (M00005)
  Glycolysis (Embden-Meyerhof pathway), glucose => pyruvate (M00001)
  Pentose phosphate pathway, non-oxidative phase, fructose-6P => ribose-5P (M00007)
  Proline biosynthesis, glutamate => proline (M00015)
  Coenzyme A biosynthesis, pantothenate => CoA (M00120)
  UDP-Gal biosynthesis, Gal => UDP-Gal (M00554)
  Phosphate acetyltransferase-acetate kinase pathway, acetyl-CoA => acetate (M00579)
  Leucine biosynthesis, 2-oxoisovalerate => 2-oxoisocaproate (M00432)
  Fatty acid biosynthesis, elongation (M00083)
  Pyruvate oxidation, pyruvate => acetyl-CoA (M00307)
  Lipoic acid biosynthesis, plants and bacteria, octanoyl-ACP => dihydrolipoyl-E2/H (M00881)
  Pyrimidine deoxyribonucleotide biosynthesis, UDP => dTTP (M00938)
  Pyridoxal phosphate biosynthesis, R5P + glyceraldehyde-3P + glutamine => pyridoxal-P (M00916)
  UDP-GlcA/GalA biosynthesis, UDP-Glc => UDP-GlcA => UDP-GalA (M00999)
  UDP-Galf biosynthesis, UDP-Glc => UDP-Galf (M01004)
